One subsystem of Lactobacillus agilis strain UMNLA1 (Tjmoutinho/Lactobacillus), a genome-scale metabolic model of Ligilactobacillus agilis: 3 reactions and 3 genes.
The model file names no subsystems; reactions are grouped by the subsystem or pathway that their identifiers have in BiGG, VMH, KEGG or MetaCyc, so a group may be only a fragment of its pathway.

1. 4-hydroxy-5-phenyltetrahydro-1,3-oxazin-2-one:NAD+ oxidoreductase, EC 1.1.1.1
   NAD + 4-Hydroxy-5-phenyltetrahydro-1,3-oxazin-2-one ⇌ NADH + H+ + 5-Phenyl-1,3-oxazinane-2,4-dione  (cytosol)
   Genes: 1601_._19_._peg_._1689 or 1601_._19_._peg_._1756 or 1601_._19_._peg_._931

2. alcophosphamide:NAD+ oxidoreductase, EC 1.1.1.1
   NADH + H+ + Aldophosphamide ⇌ NAD + Alcophosphamide  (cytosol)
   Genes: 1601_._19_._peg_._1689 or 1601_._19_._peg_._1756 or 1601_._19_._peg_._931

3. 2-phenyl-1,3-propanediol monocarbamate:NAD+ oxidoreductase, EC 1.1.1.1
   NAD + 2-Phenyl-1,3-propanediol monocarbamate ⇌ NADH + H+ + 3-Carbamoyl-2-phenylpropionaldehyde  (cytosol)
   Genes: 1601_._19_._peg_._1689 or 1601_._19_._peg_._1756 or 1601_._19_._peg_._931

Genes: 1601_._19_._peg_._1689, 1601_._19_._peg_._1756, 1601_._19_._peg_._931

Subsystem: Drug metabolism - cytochrome P450